Cardiolipin Biosynthesis CL(a-15:0/i-17:0/21:0/25:0) (SMP0454614)

Organism: Homo sapiens
Category: Metabolite Pathway / Metabolic

Description:
Cardiolipin (CL) is an important component of the inner mitochondrial membrane where it constitutes about 20% of the total lipid composition. It is essential for the optimal function of numerous enzymes that are involved in mitochondrial energy metabolism (Wikipedia). Cardiolipin biosynthesis occurs mainly in the mitochondria, but there also exists an alternative synthesis route for CDP-diacylglycerol that takes place in the endoplasmic reticulum. This second route may supplement this pathway. All membrane-localized enzymes are coloured dark green in the image. First, dihydroxyacetone phosphate (or glycerone phosphate) from glycolysis is used by the cytosolic enzyme glycerol-3-phosphate dehydrogenase [NAD(+)] to synthesize sn-glycerol 3-phosphate. Second, the mitochondrial outer membrane enzyme glycerol-3-phosphate acyltransferase esterifies an acyl-group to the sn-1 position of sn-glycerol 3-phosphate to form 1-acyl-sn-glycerol 3-phosphate (lysophosphatidic acid or LPA). Third, the enzyme 1-acyl-sn-glycerol-3-phosphate acyltransferase converts LPA into phosphatidic acid (PA or 1,2-diacyl-sn-glycerol 3-phosphate) by esterifying an acyl-group to the sn-2 position of the glycerol backbone. PA is then transferred to the inner mitochondrial membrane to continue cardiolipin synthesis. Fourth, magnesium-dependent phosphatidate cytidylyltransferase catalyzes the conversion of PA into CDP-diacylglycerol. Fifth, CDP-diacylglycerol--glycerol-3-phosphate 3-phosphatidyltransferase synthesizes phosphatidylglycerophosphate (PGP). Sixth, phosphatidylglycerophosphatase and protein-tyrosine phosphatase dephosphorylates PGP to form phosphatidylglycerol (PG). Last, cardiolipin synthase catalyzes the synthesis of cardiolipin by transferring a phosphatidyl group from a second CDP-diacylglycerol to PG. It requires a divalent metal cation cofactor.

Reactions among these elements:
1. Dihydroxyacetone phosphate + NADH => Glycerol 3-phosphate + NAD; catalyst: Glycerol-3-phosphate dehydrogenase [NAD(+)], cytoplasmic (GPD1)

Proteins:
Glycerol-3-phosphate dehydrogenase [NAD(+)], cytoplasmic (GPD1, P21695); 1-Acyl-sn-glycerol-3-phosphate acyltransferase epsilon (AGPAT5, Q9NUQ2); Phosphatidate cytidylyltransferase 2 (CDS2, O95674); CDP-diacylglycerol--glycerol-3-phosphate 3-phosphatidyltransferase, mitochondrial (PGS1, Q32NB8); Phosphatidylglycerophosphatase and protein-tyrosine phosphatase 1 (PTPMT1, Q8WUK0); Cardiolipin synthase (CRLS1, Q9UJA2); Glycerol-3-phosphate acyltransferase

Genes in the diagram:
GPAM

Metabolites:
Anteisopentadecanoyl-CoA; CDP-DG(a-15:0/i-17:0); Coenzyme A; Cytidine monophosphate; Cytidine triphosphate; Dihydroxyacetone phosphate; Glycerol 3-phosphate; Hydrogen Ion; Isoheptadecanoyl-CoA; NAD; NADH; PG(16:0/16:0); Phosphate; Pyrophosphate; Water

References:
PMID 16678169, PMID 21173190, PMID 22409430, PMID 18238778, PMID 16460752, PMID 24549054, PMID 7772607, PMID 14702039, PMID 17974005